AGORA2 Enterococcus faecium UAA909: Vitamin B6 metabolism
Organism: Enterococcus faecium UAA909
4 reactions and 5 genes.

reaction | equation | compartment | EC | gene rule | PMID
E4PD: Erythrose 4-phosphate dehydrogenase | D-Erythrose 4-phosphate + Water + Nicotinamide adenine dinucleotide ⇌ 4-Phospho-D-erythronate + 2 proton + Nicotinamide adenine dinucleotide - reduced | cytosol | 1.2.1.72 | 1157476.3.1435.peg or 1157476.3.971.peg | -
PERD: Erythronate 4-phosphate (4per) dehydrogenase | 4-Phospho-D-erythronate + Nicotinamide adenine dinucleotide ⇌ proton + Nicotinamide adenine dinucleotide - reduced + 2-Oxo-3-hydroxy-4-phosphobutanoate | cytosol | 1.1.1.290 | 1157476.3.1945_4.peg or 1157476.3.2153_4.peg | -
PLPS: Pyridoxine biosynthesis glutamine amidotransferase | Glyceraldehyde 3-phosphate + L-glutamine + D-ribulose 5-phosphate(2-) → L-glutamate + 3 Water + proton + hydrogenphosphate + Pyridoxal 5-phosphate | cytosol | 2.4.2.- | - | -
PYDXK: Pyridoxal Kinase | ATP + Pyridoxal → ADP + proton + Pyridoxal 5-phosphate | cytosol | 2.7.1.35 | 1157476.3.867_12.peg | -

Genes: 1157476.3.1435.peg, 1157476.3.971.peg, 1157476.3.1945_4.peg, 1157476.3.2153_4.peg, 1157476.3.867_12.peg